One subsystem of Andres (Talon-Jost/SynCom), a genome-scale metabolic model of an organism or community that the file does not name: 62 reactions and 18 genes.

reaction | equation | compartment | EC | gene rule | PMID
Dodecanoyl-[acyl-carrier protein]:malonyl-CoA C-acyltransferase(decarboxylating, oxoacyl- and enoyl-reducing) | H+ + NADH + (2E)-Dodecenoyl-[acp] → NAD + Dodecanoyl-ACP | cytosol | 2.3.1.86 | gnl_DSMZ_unitig_0_quiver_consensus_2598392_2596794 or gnl_DSMZ_unitig_0_quiver_consensus_2883828_2885018 or gnl_DSMZ_unitig_0_quiver_consensus_3470051_3471631 or gnl_DSMZ_unitig_0_quiver_consensus_4185976_4184468 or gnl_DSMZ_unitig_0_quiver_consensus_4565180_4563594 or gnl_DSMZ_unitig_0_quiver_consensus_5260070_5258406 or gnl_DSMZ_unitig_0_quiver_consensus_5873916_5872237 or gnl_DSMZ_unitig_0_quiver_consensus_835956_836534 | -
dodecanoyl-[acyl-carrier-protein]:malonyl-[acyl-carrier-protein] C-acyltransferase (decarboxylating) | H+ + Dodecanoyl-ACP + Malonyl-acyl-carrierprotein- → CO2 + 3-oxotetradecanoyl-acp + ACP | cytosol | 2.3.1.86 | gnl_DSMZ_unitig_0_quiver_consensus_1908170_1906956 or gnl_DSMZ_unitig_0_quiver_consensus_1968596_1969837 or gnl_DSMZ_unitig_0_quiver_consensus_2598392_2596794 or gnl_DSMZ_unitig_0_quiver_consensus_3470051_3471631 or gnl_DSMZ_unitig_0_quiver_consensus_3985814_3987070 or gnl_DSMZ_unitig_0_quiver_consensus_4185976_4184468 or gnl_DSMZ_unitig_0_quiver_consensus_4565180_4563594 or gnl_DSMZ_unitig_0_quiver_consensus_5260070_5258406 or gnl_DSMZ_unitig_0_quiver_consensus_545906_544686 or gnl_DSMZ_unitig_0_quiver_consensus_5873916_5872237 or gnl_DSMZ_unitig_0_quiver_consensus_835956_836534 | -
(3R)-3-Hydroxytetradecanoyl-[acyl-carrier-protein]:NADP+ oxidoreductase | NADP + HMA ⇌ H+ + NADPH + 3-oxotetradecanoyl-acp | cytosol | 2.3.1.86 | gnl_DSMZ_unitig_0_quiver_consensus_1967312_1968049 or gnl_DSMZ_unitig_0_quiver_consensus_2598392_2596794 or gnl_DSMZ_unitig_0_quiver_consensus_3470051_3471631 or gnl_DSMZ_unitig_0_quiver_consensus_4185976_4184468 or gnl_DSMZ_unitig_0_quiver_consensus_4565180_4563594 or gnl_DSMZ_unitig_0_quiver_consensus_5260070_5258406 or gnl_DSMZ_unitig_0_quiver_consensus_5873916_5872237 or gnl_DSMZ_unitig_0_quiver_consensus_835956_836534 | -
Dodecanoyl-[acyl-carrier-protein] hydrolase | H2O + Dodecanoyl-ACP → H+ + ACP + ddca | cytosol | 3.1.2.21 | gnl_DSMZ_unitig_0_quiver_consensus_2094591_2092192 or gnl_DSMZ_unitig_0_quiver_consensus_6662399_6660216 or gnl_DSMZ_unitig_0_quiver_consensus_801568_799376 | -
(3R)-3-Hydroxybutanoyl-[acyl-carrier-protein] hydro-lyase | (R)-3-Hydroxybutanoyl-[acyl-carrier protein] → H2O + But-2-enoyl-[acyl-carrier protein] | cytosol | 4.2.1.59, 4.2.1.58, 4.2.1.60, 4.2.1.61 | gnl_DSMZ_unitig_0_quiver_consensus_1337740_1338132 or gnl_DSMZ_unitig_0_quiver_consensus_1908697_1908185 | -
Butyryl-[acyl-carrier protein]:malonyl-CoA C-acyltransferase(decarboxylating, oxoacyl- and enoyl-reducing) | H+ + NADH + But-2-enoyl-[acyl-carrier protein] → NAD + Butyryl-ACP | cytosol | 2.3.1.86 | gnl_DSMZ_unitig_0_quiver_consensus_2598392_2596794 or gnl_DSMZ_unitig_0_quiver_consensus_2883828_2885018 or gnl_DSMZ_unitig_0_quiver_consensus_3470051_3471631 or gnl_DSMZ_unitig_0_quiver_consensus_4185976_4184468 or gnl_DSMZ_unitig_0_quiver_consensus_4565180_4563594 or gnl_DSMZ_unitig_0_quiver_consensus_5260070_5258406 or gnl_DSMZ_unitig_0_quiver_consensus_5873916_5872237 or gnl_DSMZ_unitig_0_quiver_consensus_835956_836534 | -
butyryl-[acyl-carrier protein]:malonyl-[acyl-carrier-protein] C-acyltransferase (decarboxylating) | H+ + Butyryl-ACP + Malonyl-acyl-carrierprotein- → CO2 + 3-Oxohexanoyl-[acp] + ACP | cytosol | 2.3.1.86 | gnl_DSMZ_unitig_0_quiver_consensus_1908170_1906956 or gnl_DSMZ_unitig_0_quiver_consensus_1968596_1969837 or gnl_DSMZ_unitig_0_quiver_consensus_2598392_2596794 or gnl_DSMZ_unitig_0_quiver_consensus_3470051_3471631 or gnl_DSMZ_unitig_0_quiver_consensus_3985814_3987070 or gnl_DSMZ_unitig_0_quiver_consensus_4185976_4184468 or gnl_DSMZ_unitig_0_quiver_consensus_4565180_4563594 or gnl_DSMZ_unitig_0_quiver_consensus_5260070_5258406 or gnl_DSMZ_unitig_0_quiver_consensus_545906_544686 or gnl_DSMZ_unitig_0_quiver_consensus_5873916_5872237 or gnl_DSMZ_unitig_0_quiver_consensus_835956_836534 | -
(3R)-3-Hydroxyhexanoyl-[acyl-carrier-protein]:NADP+ oxidoreductase | NADP + D-3-Hydroxyhexanoyl-[acp] ⇌ H+ + NADPH + 3-Oxohexanoyl-[acp] | cytosol | 2.3.1.86 | gnl_DSMZ_unitig_0_quiver_consensus_1967312_1968049 or gnl_DSMZ_unitig_0_quiver_consensus_2598392_2596794 or gnl_DSMZ_unitig_0_quiver_consensus_3470051_3471631 or gnl_DSMZ_unitig_0_quiver_consensus_4185976_4184468 or gnl_DSMZ_unitig_0_quiver_consensus_4565180_4563594 or gnl_DSMZ_unitig_0_quiver_consensus_5260070_5258406 or gnl_DSMZ_unitig_0_quiver_consensus_5873916_5872237 or gnl_DSMZ_unitig_0_quiver_consensus_835956_836534 | -
3-hydroxyacyl-[acyl-carrier-protein] dehydratase (n-C4:0) | (R)-3-Hydroxyacyl-[acyl-carrier protein] ⇌ H2O + But-2-enoyl-[acyl-carrier protein] | cytosol | 4.2.1.59, 4.2.1.58, 4.2.1.60, 4.2.1.61 | gnl_DSMZ_unitig_0_quiver_consensus_1337740_1338132 or gnl_DSMZ_unitig_0_quiver_consensus_1908697_1908185 | -
(3R)-3-Hydroxybutanoyl-[acyl-carrier-protein] hydro-lyase | D-3-Hydroxyhexanoyl-[acp] ⇌ H2O + (2E)-Hexenoyl-[acp] | cytosol | 2.3.1.86 | gnl_DSMZ_unitig_0_quiver_consensus_1337740_1338132 or gnl_DSMZ_unitig_0_quiver_consensus_1908697_1908185 or gnl_DSMZ_unitig_0_quiver_consensus_2598392_2596794 or gnl_DSMZ_unitig_0_quiver_consensus_3470051_3471631 or gnl_DSMZ_unitig_0_quiver_consensus_4185976_4184468 or gnl_DSMZ_unitig_0_quiver_consensus_4565180_4563594 or gnl_DSMZ_unitig_0_quiver_consensus_5260070_5258406 or gnl_DSMZ_unitig_0_quiver_consensus_5873916_5872237 or gnl_DSMZ_unitig_0_quiver_consensus_835956_836534 | -
Hexanoyl-[acyl-carrier protein]:malonyl-CoA C-acyltransferase(decarboxylating, oxoacyl- and enoyl-reducing) | H+ + NADH + (2E)-Hexenoyl-[acp] → NAD + Hexanoyl-ACP | cytosol | 2.3.1.86 | gnl_DSMZ_unitig_0_quiver_consensus_2598392_2596794 or gnl_DSMZ_unitig_0_quiver_consensus_2883828_2885018 or gnl_DSMZ_unitig_0_quiver_consensus_3470051_3471631 or gnl_DSMZ_unitig_0_quiver_consensus_4185976_4184468 or gnl_DSMZ_unitig_0_quiver_consensus_4565180_4563594 or gnl_DSMZ_unitig_0_quiver_consensus_5260070_5258406 or gnl_DSMZ_unitig_0_quiver_consensus_5873916_5872237 or gnl_DSMZ_unitig_0_quiver_consensus_835956_836534 | -
hexanoyl-[acyl-carrier protein]:malonyl-[acyl-carrier-protein] C-acyltransferase (decarboxylating) | H+ + Hexanoyl-ACP + Malonyl-acyl-carrierprotein- → CO2 + 3-oxooctanoyl-acp + ACP | cytosol | 2.3.1.86 | gnl_DSMZ_unitig_0_quiver_consensus_1908170_1906956 or gnl_DSMZ_unitig_0_quiver_consensus_1968596_1969837 or gnl_DSMZ_unitig_0_quiver_consensus_2598392_2596794 or gnl_DSMZ_unitig_0_quiver_consensus_3470051_3471631 or gnl_DSMZ_unitig_0_quiver_consensus_3985814_3987070 or gnl_DSMZ_unitig_0_quiver_consensus_4185976_4184468 or gnl_DSMZ_unitig_0_quiver_consensus_4565180_4563594 or gnl_DSMZ_unitig_0_quiver_consensus_5260070_5258406 or gnl_DSMZ_unitig_0_quiver_consensus_545906_544686 or gnl_DSMZ_unitig_0_quiver_consensus_5873916_5872237 or gnl_DSMZ_unitig_0_quiver_consensus_835956_836534 | -
(3R)-3-Hydroxyoctanoyl-[acyl-carrier-protein]:NADP+ oxidoreductase | NADP + (R)-3-Hydroxyoctanoyl-[acyl-carrier protein] ⇌ H+ + NADPH + 3-oxooctanoyl-acp | cytosol | 2.3.1.86 | gnl_DSMZ_unitig_0_quiver_consensus_1967312_1968049 or gnl_DSMZ_unitig_0_quiver_consensus_2598392_2596794 or gnl_DSMZ_unitig_0_quiver_consensus_3470051_3471631 or gnl_DSMZ_unitig_0_quiver_consensus_4185976_4184468 or gnl_DSMZ_unitig_0_quiver_consensus_4565180_4563594 or gnl_DSMZ_unitig_0_quiver_consensus_5260070_5258406 or gnl_DSMZ_unitig_0_quiver_consensus_5873916_5872237 or gnl_DSMZ_unitig_0_quiver_consensus_835956_836534 | -
(3R)-3-Hydroxypalmitoyl-[acyl-carrier-protein] hydro-lyase | R-3-hydroxypalmitoyl-acyl-carrierprotein- ⇌ H2O + (2E)-Hexadecenoyl-[acp] | cytosol | 2.3.1.86 | gnl_DSMZ_unitig_0_quiver_consensus_1337740_1338132 or gnl_DSMZ_unitig_0_quiver_consensus_1908697_1908185 or gnl_DSMZ_unitig_0_quiver_consensus_2598392_2596794 or gnl_DSMZ_unitig_0_quiver_consensus_3470051_3471631 or gnl_DSMZ_unitig_0_quiver_consensus_4185976_4184468 or gnl_DSMZ_unitig_0_quiver_consensus_4565180_4563594 or gnl_DSMZ_unitig_0_quiver_consensus_5260070_5258406 or gnl_DSMZ_unitig_0_quiver_consensus_5873916_5872237 or gnl_DSMZ_unitig_0_quiver_consensus_835956_836534 | -
Hexadecanoyl-[acyl-carrier protein]:malonyl-CoA C-acyltransferase(decarboxylating, oxoacyl- and enoyl-reducing) | H+ + NADH + (2E)-Hexadecenoyl-[acp] → NAD + hexadecanoyl-acp | cytosol | 2.3.1.86 | gnl_DSMZ_unitig_0_quiver_consensus_2598392_2596794 or gnl_DSMZ_unitig_0_quiver_consensus_2883828_2885018 or gnl_DSMZ_unitig_0_quiver_consensus_3470051_3471631 or gnl_DSMZ_unitig_0_quiver_consensus_4185976_4184468 or gnl_DSMZ_unitig_0_quiver_consensus_4565180_4563594 or gnl_DSMZ_unitig_0_quiver_consensus_5260070_5258406 or gnl_DSMZ_unitig_0_quiver_consensus_5873916_5872237 or gnl_DSMZ_unitig_0_quiver_consensus_835956_836534 | -
trans hexadecenoyl-[acp] reductase | H+ + NADH + (2E)-Hexadecenoyl-[acp] → NAD + Palmitoyl-ACP | cytosol | 1.3.1.9 | gnl_DSMZ_unitig_0_quiver_consensus_2883828_2885018 | -
3-oxoacyl-[acyl-carrier-protein] synthase (n-C18:0) | H+ + Malonyl-acyl-carrierprotein- + Palmitoyl-ACP → CO2 + ACP + 3-Oxooctadecanoyl-[acyl-carrier protein] | cytosol | 2.3.1.179, 2.3.1.41 | gnl_DSMZ_unitig_0_quiver_consensus_1908170_1906956 or gnl_DSMZ_unitig_0_quiver_consensus_1968596_1969837 or gnl_DSMZ_unitig_0_quiver_consensus_3985814_3987070 or gnl_DSMZ_unitig_0_quiver_consensus_545906_544686 | -
3-oxoacyl-[acyl-carrier-protein] reductase (n-C18:0) | H+ + NADPH + 3-Oxooctadecanoyl-[acyl-carrier protein] ⇌ NADP + R-3-Hydroxyoctadecanoyl-acyl-carrierprotein- | cytosol | 1.1.1.100 | gnl_DSMZ_unitig_0_quiver_consensus_1967312_1968049 | -
3-hydroxyacyl-[acyl-carrier-protein] dehydratase (n-C18:0) | R-3-Hydroxyoctadecanoyl-acyl-carrierprotein- → H2O + trans-octadec-2-enoyl-[acyl-carrier protein] | cytosol | 4.2.1.59, 4.2.1.58, 4.2.1.60, 4.2.1.61 | gnl_DSMZ_unitig_0_quiver_consensus_1337740_1338132 or gnl_DSMZ_unitig_0_quiver_consensus_1908697_1908185 | -
(3R)-3-Hydroxybutanoyl-[acyl-carrier-protein] hydro-lyase | (R)-3-Hydroxyoctanoyl-[acyl-carrier protein] → H2O + (2E)-Octenoyl-[acp] | cytosol | 2.3.1.86 | gnl_DSMZ_unitig_0_quiver_consensus_1337740_1338132 or gnl_DSMZ_unitig_0_quiver_consensus_1908697_1908185 or gnl_DSMZ_unitig_0_quiver_consensus_2598392_2596794 or gnl_DSMZ_unitig_0_quiver_consensus_3470051_3471631 or gnl_DSMZ_unitig_0_quiver_consensus_4185976_4184468 or gnl_DSMZ_unitig_0_quiver_consensus_4565180_4563594 or gnl_DSMZ_unitig_0_quiver_consensus_5260070_5258406 or gnl_DSMZ_unitig_0_quiver_consensus_5873916_5872237 or gnl_DSMZ_unitig_0_quiver_consensus_835956_836534 | -
Octanoyl-[acyl-carrier protein]:malonyl-CoA C-acyltransferase(decarboxylating, oxoacyl- and enoyl-reducing) | H+ + NADH + (2E)-Octenoyl-[acp] → NAD + Octanoyl-ACP | cytosol | 2.3.1.86 | gnl_DSMZ_unitig_0_quiver_consensus_2598392_2596794 or gnl_DSMZ_unitig_0_quiver_consensus_2883828_2885018 or gnl_DSMZ_unitig_0_quiver_consensus_3470051_3471631 or gnl_DSMZ_unitig_0_quiver_consensus_4185976_4184468 or gnl_DSMZ_unitig_0_quiver_consensus_4565180_4563594 or gnl_DSMZ_unitig_0_quiver_consensus_5260070_5258406 or gnl_DSMZ_unitig_0_quiver_consensus_5873916_5872237 or gnl_DSMZ_unitig_0_quiver_consensus_835956_836534 | -
Octanoyl-[acyl-carrier protein]:malonyl-[acyl-carrier-protein] C-acyltransferase (decarboxylating) | H+ + Octanoyl-ACP + Malonyl-acyl-carrierprotein- → CO2 + 3-oxodecanoyl-acp + ACP | cytosol | 2.3.1.86 | gnl_DSMZ_unitig_0_quiver_consensus_1908170_1906956 or gnl_DSMZ_unitig_0_quiver_consensus_1968596_1969837 or gnl_DSMZ_unitig_0_quiver_consensus_2598392_2596794 or gnl_DSMZ_unitig_0_quiver_consensus_3470051_3471631 or gnl_DSMZ_unitig_0_quiver_consensus_3985814_3987070 or gnl_DSMZ_unitig_0_quiver_consensus_4185976_4184468 or gnl_DSMZ_unitig_0_quiver_consensus_4565180_4563594 or gnl_DSMZ_unitig_0_quiver_consensus_5260070_5258406 or gnl_DSMZ_unitig_0_quiver_consensus_545906_544686 or gnl_DSMZ_unitig_0_quiver_consensus_5873916_5872237 or gnl_DSMZ_unitig_0_quiver_consensus_835956_836534 | -
(3R)-3-Hydroxydecanoyl-[acyl-carrier-protein]:NADP+ oxidoreductase | H+ + NADPH + 3-oxodecanoyl-acp → NADP + (R)-3-Hydroxydecanoyl-[acyl-carrier protein] | cytosol | 2.3.1.86 | gnl_DSMZ_unitig_0_quiver_consensus_1967312_1968049 or gnl_DSMZ_unitig_0_quiver_consensus_2598392_2596794 or gnl_DSMZ_unitig_0_quiver_consensus_3470051_3471631 or gnl_DSMZ_unitig_0_quiver_consensus_4185976_4184468 or gnl_DSMZ_unitig_0_quiver_consensus_4565180_4563594 or gnl_DSMZ_unitig_0_quiver_consensus_5260070_5258406 or gnl_DSMZ_unitig_0_quiver_consensus_5873916_5872237 or gnl_DSMZ_unitig_0_quiver_consensus_835956_836534 | -
(3R)-3-Hydroxybutanoyl-[acyl-carrier-protein] hydro-lyase | (R)-3-Hydroxydecanoyl-[acyl-carrier protein] ⇌ H2O + (2E)-Decenoyl-[acp] | cytosol | 2.3.1.86 | gnl_DSMZ_unitig_0_quiver_consensus_1337740_1338132 or gnl_DSMZ_unitig_0_quiver_consensus_1908697_1908185 or gnl_DSMZ_unitig_0_quiver_consensus_2598392_2596794 or gnl_DSMZ_unitig_0_quiver_consensus_3470051_3471631 or gnl_DSMZ_unitig_0_quiver_consensus_4185976_4184468 or gnl_DSMZ_unitig_0_quiver_consensus_4565180_4563594 or gnl_DSMZ_unitig_0_quiver_consensus_5260070_5258406 or gnl_DSMZ_unitig_0_quiver_consensus_5873916_5872237 or gnl_DSMZ_unitig_0_quiver_consensus_835956_836534 | -
Decanoyl-[acyl-carrier protein]:malonyl-CoA C-acyltransferase(decarboxylating, oxoacyl- and enoyl-reducing) | H+ + NADH + (2E)-Decenoyl-[acp] → NAD + Decanoyl-ACP | cytosol | 2.3.1.86 | gnl_DSMZ_unitig_0_quiver_consensus_2598392_2596794 or gnl_DSMZ_unitig_0_quiver_consensus_2883828_2885018 or gnl_DSMZ_unitig_0_quiver_consensus_3470051_3471631 or gnl_DSMZ_unitig_0_quiver_consensus_4185976_4184468 or gnl_DSMZ_unitig_0_quiver_consensus_4565180_4563594 or gnl_DSMZ_unitig_0_quiver_consensus_5260070_5258406 or gnl_DSMZ_unitig_0_quiver_consensus_5873916_5872237 or gnl_DSMZ_unitig_0_quiver_consensus_835956_836534 | -
Decanoyl-[acyl-carrier protein]:malonyl-[acyl-carrier-protein] C-acyltransferase (decarboxylating) | H+ + Decanoyl-ACP + Malonyl-acyl-carrierprotein- → CO2 + 3-oxododecanoyl-acp + ACP | cytosol | 2.3.1.86 | gnl_DSMZ_unitig_0_quiver_consensus_1908170_1906956 or gnl_DSMZ_unitig_0_quiver_consensus_1968596_1969837 or gnl_DSMZ_unitig_0_quiver_consensus_2598392_2596794 or gnl_DSMZ_unitig_0_quiver_consensus_3470051_3471631 or gnl_DSMZ_unitig_0_quiver_consensus_3985814_3987070 or gnl_DSMZ_unitig_0_quiver_consensus_4185976_4184468 or gnl_DSMZ_unitig_0_quiver_consensus_4565180_4563594 or gnl_DSMZ_unitig_0_quiver_consensus_5260070_5258406 or gnl_DSMZ_unitig_0_quiver_consensus_545906_544686 or gnl_DSMZ_unitig_0_quiver_consensus_5873916_5872237 or gnl_DSMZ_unitig_0_quiver_consensus_835956_836534 | -
(3R)-3-Hydroxydodecanoyl-[acyl-carrier-protein]:NADP+ oxidoreductase | NADP + D-3-Hydroxydodecanoyl-[acp] ⇌ H+ + NADPH + 3-oxododecanoyl-acp | cytosol | 2.3.1.86 | gnl_DSMZ_unitig_0_quiver_consensus_1967312_1968049 or gnl_DSMZ_unitig_0_quiver_consensus_2598392_2596794 or gnl_DSMZ_unitig_0_quiver_consensus_3470051_3471631 or gnl_DSMZ_unitig_0_quiver_consensus_4185976_4184468 or gnl_DSMZ_unitig_0_quiver_consensus_4565180_4563594 or gnl_DSMZ_unitig_0_quiver_consensus_5260070_5258406 or gnl_DSMZ_unitig_0_quiver_consensus_5873916_5872237 or gnl_DSMZ_unitig_0_quiver_consensus_835956_836534 | -
fatty-acyl-ACP hydrolase | H2O + Decanoyl-ACP → H+ + ACP + Decanoate | cytosol | 3.1.2.14 | - | -
fatty-acyl-ACP hydrolase | H2O + Octanoyl-ACP → H+ + ACP + octanoate | cytosol | 3.1.2.14 | - | -
(3R)-3-Hydroxypalmitoyl-[acyl-carrier-protein] hydro-lyase | HMA ⇌ H2O + (2E)-Tetradecenoyl-[acp] | cytosol | 2.3.1.86 | gnl_DSMZ_unitig_0_quiver_consensus_1337740_1338132 or gnl_DSMZ_unitig_0_quiver_consensus_1908697_1908185 or gnl_DSMZ_unitig_0_quiver_consensus_2598392_2596794 or gnl_DSMZ_unitig_0_quiver_consensus_3470051_3471631 or gnl_DSMZ_unitig_0_quiver_consensus_4185976_4184468 or gnl_DSMZ_unitig_0_quiver_consensus_4565180_4563594 or gnl_DSMZ_unitig_0_quiver_consensus_5260070_5258406 or gnl_DSMZ_unitig_0_quiver_consensus_5873916_5872237 or gnl_DSMZ_unitig_0_quiver_consensus_835956_836534 | -
Tetradecanoyl-[acyl-carrier protein]:malonyl-CoA C-acyltransferase(decarboxylating, oxoacyl- and enoyl-reducing) | H+ + NADH + (2E)-Tetradecenoyl-[acp] → NAD + Myristoyl-ACP | cytosol | 2.3.1.86 | gnl_DSMZ_unitig_0_quiver_consensus_2598392_2596794 or gnl_DSMZ_unitig_0_quiver_consensus_2883828_2885018 or gnl_DSMZ_unitig_0_quiver_consensus_3470051_3471631 or gnl_DSMZ_unitig_0_quiver_consensus_4185976_4184468 or gnl_DSMZ_unitig_0_quiver_consensus_4565180_4563594 or gnl_DSMZ_unitig_0_quiver_consensus_5260070_5258406 or gnl_DSMZ_unitig_0_quiver_consensus_5873916_5872237 or gnl_DSMZ_unitig_0_quiver_consensus_835956_836534 | -
Tetradecanoyl-[acyl-carrier protein]:malonyl-[acyl-carrier-protein] C-acyltransferase (decarboxylating) | H+ + Myristoyl-ACP + Malonyl-acyl-carrierprotein- → CO2 + 3-oxohexadecanoyl-acp + ACP | cytosol | 2.3.1.86 | gnl_DSMZ_unitig_0_quiver_consensus_1908170_1906956 or gnl_DSMZ_unitig_0_quiver_consensus_1968596_1969837 or gnl_DSMZ_unitig_0_quiver_consensus_2598392_2596794 or gnl_DSMZ_unitig_0_quiver_consensus_3470051_3471631 or gnl_DSMZ_unitig_0_quiver_consensus_3985814_3987070 or gnl_DSMZ_unitig_0_quiver_consensus_4185976_4184468 or gnl_DSMZ_unitig_0_quiver_consensus_4565180_4563594 or gnl_DSMZ_unitig_0_quiver_consensus_5260070_5258406 or gnl_DSMZ_unitig_0_quiver_consensus_545906_544686 or gnl_DSMZ_unitig_0_quiver_consensus_5873916_5872237 or gnl_DSMZ_unitig_0_quiver_consensus_835956_836534 | -
(3R)-3-Hydroxypalmitoyl-[acyl-carrier-protein]:NADP+ oxidoreductase | NADP + R-3-hydroxypalmitoyl-acyl-carrierprotein- ⇌ H+ + NADPH + 3-oxohexadecanoyl-acp | cytosol | 2.3.1.86 | gnl_DSMZ_unitig_0_quiver_consensus_1967312_1968049 or gnl_DSMZ_unitig_0_quiver_consensus_2598392_2596794 or gnl_DSMZ_unitig_0_quiver_consensus_3470051_3471631 or gnl_DSMZ_unitig_0_quiver_consensus_4185976_4184468 or gnl_DSMZ_unitig_0_quiver_consensus_4565180_4563594 or gnl_DSMZ_unitig_0_quiver_consensus_5260070_5258406 or gnl_DSMZ_unitig_0_quiver_consensus_5873916_5872237 or gnl_DSMZ_unitig_0_quiver_consensus_835956_836534 | -
fatty-acyl-ACP hydrolase | H2O + Myristoyl-ACP → H+ + ACP + Myristic acid | cytosol | 3.1.2.14 | - | -
(3R)-3-Hydroxybutanoyl-[acyl-carrier protein]:NADP+ oxidoreductase | NADP + (R)-3-Hydroxybutanoyl-[acyl-carrier protein] ⇌ H+ + NADPH + Acetoacetyl-ACP | cytosol | 2.3.1.86 | gnl_DSMZ_unitig_0_quiver_consensus_1967312_1968049 or gnl_DSMZ_unitig_0_quiver_consensus_2598392_2596794 or gnl_DSMZ_unitig_0_quiver_consensus_3470051_3471631 or gnl_DSMZ_unitig_0_quiver_consensus_4185976_4184468 or gnl_DSMZ_unitig_0_quiver_consensus_4565180_4563594 or gnl_DSMZ_unitig_0_quiver_consensus_5260070_5258406 or gnl_DSMZ_unitig_0_quiver_consensus_5873916_5872237 or gnl_DSMZ_unitig_0_quiver_consensus_835956_836534 | -
Acyl-[acyl-carrier-protein]:malonyl-[acyl-carrier-protein] C-acyltransferase (decarboxylating) | H+ + Malonyl-acyl-carrierprotein- + Acetyl-ACP → CO2 + Acetoacetyl-ACP + ACP | cytosol | 2.3.1.86 | gnl_DSMZ_unitig_0_quiver_consensus_1908170_1906956 or gnl_DSMZ_unitig_0_quiver_consensus_1968596_1969837 or gnl_DSMZ_unitig_0_quiver_consensus_2598392_2596794 or gnl_DSMZ_unitig_0_quiver_consensus_3470051_3471631 or gnl_DSMZ_unitig_0_quiver_consensus_3985814_3987070 or gnl_DSMZ_unitig_0_quiver_consensus_4185976_4184468 or gnl_DSMZ_unitig_0_quiver_consensus_4565180_4563594 or gnl_DSMZ_unitig_0_quiver_consensus_5260070_5258406 or gnl_DSMZ_unitig_0_quiver_consensus_545906_544686 or gnl_DSMZ_unitig_0_quiver_consensus_5873916_5872237 or gnl_DSMZ_unitig_0_quiver_consensus_835956_836534 | -
acyl-[acyl-carrier-protein]:NAD+ oxidoreductase | H+ + NADH + trans-2,3-Dehydroacyl-[acyl-carrier protein] → NAD + Acyl-[acyl-carrier protein] | cytosol | 1.3.1.9 | gnl_DSMZ_unitig_0_quiver_consensus_2883828_2885018 | -
(3R)-3-Hydroxypalmitoyl-[acyl-carrier protein] hydro-lyase | R-3-hydroxypalmitoyl-acyl-carrierprotein- ⇌ H2O + 2-Hexadecenoyl-[acyl-carrier protein] | cytosol | 4.2.1.59, 4.2.1.58, 4.2.1.60, 4.2.1.61 | gnl_DSMZ_unitig_0_quiver_consensus_1337740_1338132 or gnl_DSMZ_unitig_0_quiver_consensus_1908697_1908185 | -
rxn07579 | H+ + NADH + (2E)-Octadecenoyl-[acp] → NAD + Stearoyl-[acyl-carrier protein] | cytosol | 1.3.1.9 | gnl_DSMZ_unitig_0_quiver_consensus_2883828_2885018 | -
RXN-9548 | H2O + Stearoyl-[acyl-carrier protein] → H+ + ACP + ocdca | cytosol | 3.1.2.14 | - | -
3-oxoacyl-[acyl-carrier-protein] synthase (n-C12:1) | H+ + Malonyl-acyl-carrierprotein- + cis-dec-3-enoyl-[acyl-carrier protein] → CO2 + ACP + 3-oxo-cis-dodec-5-enoyl-[acyl-carrier protein] | cytosol | 2.3.1.179, 2.3.1.41 | gnl_DSMZ_unitig_0_quiver_consensus_1908170_1906956 or gnl_DSMZ_unitig_0_quiver_consensus_1968596_1969837 or gnl_DSMZ_unitig_0_quiver_consensus_3985814_3987070 or gnl_DSMZ_unitig_0_quiver_consensus_545906_544686 | -
3-oxoacyl-[acyl-carrier-protein] reductase (n-C12:1) | H+ + NADPH + 3-oxo-cis-dodec-5-enoyl-[acyl-carrier protein] ⇌ NADP + (R)-3-hydroxy-cis-dodec-5-enoyl-[acyl-carrier protein] | cytosol | 1.1.1.100 | gnl_DSMZ_unitig_0_quiver_consensus_1967312_1968049 | -
3-hydroxyacyl-[acyl-carrier-protein] dehydratase (n-C12:1) | (R)-3-hydroxy-cis-dodec-5-enoyl-[acyl-carrier protein] → H2O + trans-3-cis-5-dodecenoyl-[acyl-carrier protein] | cytosol | 4.2.1.59, 4.2.1.58, 4.2.1.60, 4.2.1.61 | gnl_DSMZ_unitig_0_quiver_consensus_1337740_1338132 or gnl_DSMZ_unitig_0_quiver_consensus_1908697_1908185 | -
enoyl-[acyl-carrier-protein] reductase (NADH) (n-C12:1) | H+ + NADH + trans-3-cis-5-dodecenoyl-[acyl-carrier protein] ⇌ NAD + cis-dodec-5-enoyl-[acyl-carrier protein] | cytosol | 1.3.1.9 | gnl_DSMZ_unitig_0_quiver_consensus_2883828_2885018 | -
3-oxoacyl-[acyl-carrier-protein] synthase (n-C14:1) | H+ + Malonyl-acyl-carrierprotein- + cis-dodec-5-enoyl-[acyl-carrier protein] → CO2 + ACP + 3-oxo-cis-myristol-7-eoyl-[acyl-carrier protein] | cytosol | 2.3.1.179, 2.3.1.41 | gnl_DSMZ_unitig_0_quiver_consensus_1908170_1906956 or gnl_DSMZ_unitig_0_quiver_consensus_1968596_1969837 or gnl_DSMZ_unitig_0_quiver_consensus_3985814_3987070 or gnl_DSMZ_unitig_0_quiver_consensus_545906_544686 | -
3-oxoacyl-[acyl-carrier-protein] reductase (n-C14:1) | H+ + NADPH + 3-oxo-cis-myristol-7-eoyl-[acyl-carrier protein] ⇌ NADP + (R)-3-hydroxy-cis-myristol-7-eoyl-[acyl-carrier protein] | cytosol | 1.1.1.100 | gnl_DSMZ_unitig_0_quiver_consensus_1967312_1968049 | -
3-hydroxyacyl-[acyl-carrier-protein] dehydratase (n-C14:1) | (R)-3-hydroxy-cis-myristol-7-eoyl-[acyl-carrier protein] → H2O + trans-3-cis-7-myristoleoyl-[acyl-carrier protein] | cytosol | 4.2.1.59, 4.2.1.58, 4.2.1.60, 4.2.1.61 | gnl_DSMZ_unitig_0_quiver_consensus_1337740_1338132 or gnl_DSMZ_unitig_0_quiver_consensus_1908697_1908185 | -
enoyl-[acyl-carrier-protein] reductase (NADH) (n-C14:1) | H+ + NADH + trans-3-cis-7-myristoleoyl-[acyl-carrier protein] ⇌ NAD + Tetradecenoyl-ACP | cytosol | 1.3.1.9 | gnl_DSMZ_unitig_0_quiver_consensus_2883828_2885018 | -
3-oxoacyl-[acyl-carrier-protein] synthase (n-C16:1) | H+ + Malonyl-acyl-carrierprotein- + Tetradecenoyl-ACP → CO2 + ACP + 3-oxo-cis-palm-9-eoyl-[acyl-carrier protein] | cytosol | 2.3.1.179, 2.3.1.41 | gnl_DSMZ_unitig_0_quiver_consensus_1908170_1906956 or gnl_DSMZ_unitig_0_quiver_consensus_1968596_1969837 or gnl_DSMZ_unitig_0_quiver_consensus_3985814_3987070 or gnl_DSMZ_unitig_0_quiver_consensus_545906_544686 | -
3-oxoacyl-[acyl-carrier-protein] reductase (n-C16:1) | H+ + NADPH + 3-oxo-cis-palm-9-eoyl-[acyl-carrier protein] ⇌ NADP + (R)-3-hydroxy-cis-palm-9-eoyl-[acyl-carrier protein] | cytosol | 1.1.1.100 | gnl_DSMZ_unitig_0_quiver_consensus_1967312_1968049 | -
3-hydroxyacyl-[acyl-carrier-protein] dehydratase (n-C16:1) | (R)-3-hydroxy-cis-palm-9-eoyl-[acyl-carrier protein] → H2O + trans-3-cis-9-palmitoleoyl-[acyl-carrier protein] | cytosol | 4.2.1.59, 4.2.1.58, 4.2.1.60, 4.2.1.61 | gnl_DSMZ_unitig_0_quiver_consensus_1337740_1338132 or gnl_DSMZ_unitig_0_quiver_consensus_1908697_1908185 | -
enoyl-[acyl-carrier-protein] reductase (NADH) (n-C16:1) | H+ + NADH + trans-3-cis-9-palmitoleoyl-[acyl-carrier protein] ⇌ NAD + Hexadecenoyl-ACP | cytosol | 1.3.1.9 | gnl_DSMZ_unitig_0_quiver_consensus_2883828_2885018 | -
3-oxoacyl-[acyl-carrier-protein] synthase (n-C18:1) | H+ + Malonyl-acyl-carrierprotein- + Hexadecenoyl-ACP → CO2 + ACP + 3-oxo-cis-vacc-11-enoyl-[acyl-carrier protein] | cytosol | 2.3.1.179, 2.3.1.41 | gnl_DSMZ_unitig_0_quiver_consensus_1908170_1906956 or gnl_DSMZ_unitig_0_quiver_consensus_1968596_1969837 or gnl_DSMZ_unitig_0_quiver_consensus_3985814_3987070 or gnl_DSMZ_unitig_0_quiver_consensus_545906_544686 | -
3-oxoacyl-[acyl-carrier-protein] reductase (n-C18:1) | H+ + NADPH + 3-oxo-cis-vacc-11-enoyl-[acyl-carrier protein] ⇌ NADP + (R)-3-hydroxy-cis-vacc-11-enoyl-[acyl-carrier protein] | cytosol | 1.1.1.100 | gnl_DSMZ_unitig_0_quiver_consensus_1967312_1968049 | -
3-hydroxyacyl-[acyl-carrier-protein] dehydratase (n-C18:1) | (R)-3-hydroxy-cis-vacc-11-enoyl-[acyl-carrier protein] → H2O + trans-3-cis-11-vacceoyl-[acyl-carrier protein] | cytosol | 4.2.1.59, 4.2.1.58, 4.2.1.60, 4.2.1.61 | gnl_DSMZ_unitig_0_quiver_consensus_1337740_1338132 or gnl_DSMZ_unitig_0_quiver_consensus_1908697_1908185 | -
enoyl-[acyl-carrier-protein] reductase (NADH) (n-C18:1) | H+ + NADH + trans-3-cis-11-vacceoyl-[acyl-carrier protein] ⇌ NAD + Octadecenoyl-ACP | cytosol | 1.3.1.9 | gnl_DSMZ_unitig_0_quiver_consensus_2883828_2885018 | -
fatty-acyl-ACP hydrolase | H2O + Octadecanoyl-ACP → H+ + ACP + ocdca | cytosol | 3.1.2.14 | - | -
b-ketoacyl synthetase (Iso-C14:0) | 12 H+ + 8 NADPH + 4 Malonyl-acyl-carrierprotein- + Iso-C6:0 ACP → 4 H2O + 4 CO2 + 8 NADP + 4 ACP + Iso-C14:0 ACP | cytosol | 2.3.1.179, 2.3.1.41 | gnl_DSMZ_unitig_0_quiver_consensus_1908170_1906956 or gnl_DSMZ_unitig_0_quiver_consensus_1968596_1969837 or gnl_DSMZ_unitig_0_quiver_consensus_3985814_3987070 or gnl_DSMZ_unitig_0_quiver_consensus_545906_544686 | -
b-ketoacyl synthetase (Iso-C15:0) | 12 H+ + 8 NADPH + 4 Malonyl-acyl-carrierprotein- + Iso-C7:0 ACP → 4 H2O + 4 CO2 + 8 NADP + 4 ACP + iso-C15:0 ACP | cytosol | 2.3.1.179, 2.3.1.41 | gnl_DSMZ_unitig_0_quiver_consensus_1908170_1906956 or gnl_DSMZ_unitig_0_quiver_consensus_1968596_1969837 or gnl_DSMZ_unitig_0_quiver_consensus_3985814_3987070 or gnl_DSMZ_unitig_0_quiver_consensus_545906_544686 | -
b-ketoacyl synthetase (C15:0) | 15 H+ + 10 NADPH + 5 Malonyl-acyl-carrierprotein- + Fatty Acid (n-C5:0 ACP) → 5 H2O + 5 CO2 + 10 NADP + 5 ACP + pentadecanoyl-ACP (n-C15:0ACP) | cytosol | 2.3.1.179, 2.3.1.41 | gnl_DSMZ_unitig_0_quiver_consensus_1908170_1906956 or gnl_DSMZ_unitig_0_quiver_consensus_1968596_1969837 or gnl_DSMZ_unitig_0_quiver_consensus_3985814_3987070 or gnl_DSMZ_unitig_0_quiver_consensus_545906_544686 | -
b-ketoacyl synthetase (Iso-C16:0) | 15 H+ + 10 NADPH + 5 Malonyl-acyl-carrierprotein- + Iso-C6:0 ACP → 5 H2O + 5 CO2 + 10 NADP + 5 ACP + Iso-C16:0 ACP | cytosol | 2.3.1.179, 2.3.1.41 | gnl_DSMZ_unitig_0_quiver_consensus_1908170_1906956 or gnl_DSMZ_unitig_0_quiver_consensus_1968596_1969837 or gnl_DSMZ_unitig_0_quiver_consensus_3985814_3987070 or gnl_DSMZ_unitig_0_quiver_consensus_545906_544686 | -
b-ketoacyl synthetase (C17:0) | 18 H+ + 12 NADPH + 6 Malonyl-acyl-carrierprotein- + Fatty Acid (n-C5:0 ACP) → 6 H2O + 6 CO2 + 12 NADP + 6 ACP + heptadecanoyl-ACP (n-C17:0ACP) | cytosol | 2.3.1.179, 2.3.1.41 | gnl_DSMZ_unitig_0_quiver_consensus_1908170_1906956 or gnl_DSMZ_unitig_0_quiver_consensus_1968596_1969837 or gnl_DSMZ_unitig_0_quiver_consensus_3985814_3987070 or gnl_DSMZ_unitig_0_quiver_consensus_545906_544686 | -

Subsystem: palmitoleate biosynthesis I (from (5Z)-dodec-5-enoate)